One subsystem of bin29_SPAdes_re-assembly_contigs.fa_assembly.RAST.mdl (vicru93/Community-scale-metabolic-modelling-in-AD), a genome-scale metabolic model of an organism or community that the file does not name: 4 reactions and 11 genes.
The model file names no subsystems; reactions are grouped by the subsystem or pathway that their identifiers have in BiGG, VMH, KEGG or MetaCyc, so a group may be only a fragment of its pathway.

reaction | equation | compartment | EC | gene rule | PMID
(S)-malate:NAD+ oxidoreductase | NAD + L-Malate ⇌ NADH + Oxaloacetate + H+ | cytosol | 1.1.1.37, 1.1.1.299 | bin29_SPAdes_re-assembly_contigs.fa_assembly.RAST.CDS.238 and bin29_SPAdes_re-assembly_contigs.fa_assembly.RAST.CDS.238_mRNA | -
Succinate:CoA ligase (ADP-forming) | ATP + CoA + Succinate ⇌ ADP + Phosphate + Succinyl-CoA | cytosol | 6.2.1.5 | bin29_SPAdes_re-assembly_contigs.fa_assembly.RAST.CDS.1923_mRNA and bin29_SPAdes_re-assembly_contigs.fa_assembly.RAST.CDS.1923 | -
Isocitrate:NAD+ oxidoreductase (decarboxylating) | NAD + Isocitrate → NADH + CO2 + 2-Oxoglutarate | cytosol | 1.1.1.41, 1.1.1.286 | - | -
2-oxoglutarate:ferredoxin oxidoreductase (decarboxylating) | CoA + 2-Oxoglutarate + 2 Oxidizedferredoxin → CO2 + H+ + Succinyl-CoA + 2 Reducedferredoxin | cytosol | 1.2.7.3 | bin29_SPAdes_re-assembly_contigs.fa_assembly.RAST.CDS.552 and bin29_SPAdes_re-assembly_contigs.fa_assembly.RAST.CDS.1420 and bin29_SPAdes_re-assembly_contigs.fa_assembly.RAST.CDS.893 and bin29_SPAdes_re-assembly_contigs.fa_assembly.RAST.CDS.1421 and bin29_SPAdes_re-assembly_contigs.fa_assembly.RAST.CDS.551 and bin29_SPAdes_re-assembly_contigs.fa_assembly.RAST.CDS.550 and bin29_SPAdes_re-assembly_contigs.fa_assembly.RAST.CDS.553 | -

Genes: bin29_SPAdes_re-assembly_contigs.fa_assembly.RAST.CDS.238, bin29_SPAdes_re-assembly_contigs.fa_assembly.RAST.CDS.238_mRNA, bin29_SPAdes_re-assembly_contigs.fa_assembly.RAST.CDS.1923_mRNA, bin29_SPAdes_re-assembly_contigs.fa_assembly.RAST.CDS.1923, bin29_SPAdes_re-assembly_contigs.fa_assembly.RAST.CDS.552, bin29_SPAdes_re-assembly_contigs.fa_assembly.RAST.CDS.1420, bin29_SPAdes_re-assembly_contigs.fa_assembly.RAST.CDS.893, bin29_SPAdes_re-assembly_contigs.fa_assembly.RAST.CDS.1421, bin29_SPAdes_re-assembly_contigs.fa_assembly.RAST.CDS.551, bin29_SPAdes_re-assembly_contigs.fa_assembly.RAST.CDS.550, bin29_SPAdes_re-assembly_contigs.fa_assembly.RAST.CDS.553

Subsystem: Citrate cycle (TCA cycle)